One subsystem of Path2Models BMID000000141520, a genome-scale metabolic model of Moraxella catarrhalis (strain RH4): 18 reactions and 19 genes.
The model assigns no subsystems; reactions are grouped by the KEGG pathway of their KEGG reaction, so a group may be only a fragment of its pathway. Arrows are two-way because the pipeline did not curate directions.

1. (S)-3-Hydroxybutanoyl-CoA 3-epimerase, EC 5.1.2.3
   (R)-3-hydroxybutanoyl-CoA(4-) <=> (S)-3-hydroxybutanoyl-CoA(4-)  (intracellular)
   Genes: MCR_0091
   KEGG R03276

2. (S)-3-Hydroxybutanoyl-CoA:NAD+ oxidoreductase, EC 1.1.1.157, 1.1.1.211, 1.1.1.35
   H(+) + NADH(2-) + acetoacetyl-CoA(4-) <=> (S)-3-hydroxybutanoyl-CoA(4-) + NAD(+)  (intracellular)
   Genes: MCR_0091
   KEGG R01975

3. (S)-3-Hydroxybutanoyl-CoA hydro-lyase, EC 4.2.1.-, 4.2.1.116, 4.2.1.17, 4.2.1.55
   H2O + crotonoyl-CoA(4-) <=> (S)-3-hydroxybutanoyl-CoA(4-)  (intracellular)
   Genes: MCR_0091
   KEGG R03026

4. (S)-3-Hydroxybutanoyl-CoA:NADP+ oxidoreductase, EC 1.1.1.157, 1.1.1.35
   H(+) + acetoacetyl-CoA(4-) + NADPH <=> (S)-3-hydroxybutanoyl-CoA(4-) + NADP(+)  (intracellular)
   Genes: MCR_0091
   KEGG R01976

5. Succinate-semialdehyde:NADP+ oxidoreductase, EC 1.2.1.16, 1.2.1.79
   2 H(+) + succinate(2-) + NADPH <=> 4-oxobutanoate + H2O + NADP(+)  (intracellular)
   Genes: MCR_0787 or MetaCyc_GHBK_810_MONOMER
   KEGG R00714

6. R03545, EC 1.1.1.-
   H(+) + butanal + NADPH <=> butan-1-ol + NADP(+)  (intracellular)
   KEGG R03545

7. butanal:NADP+ oxidoreductase (CoA-acylating), EC 1.2.1.10, 1.2.1.57
   H(+) + butanoyl-CoA + NADPH <=> butanal + CoA + NADP(+)  (intracellular)
   KEGG R01173

8. Succinate-semialdehyde:NAD+ oxidoreductase, EC 1.2.1.16, 1.2.1.24
   2 H(+) + NADH(2-) + succinate(2-) <=> 4-oxobutanoate + H2O + NAD(+)  (intracellular)
   Genes: MCR_0787
   KEGG R00713

9. (R,R)-Butane-2,3-diol:NAD+ oxidoreductase, EC 1.1.1.4
   H(+) + NADH(2-) + (R)-acetoin <=> (R,R)-butane-2,3-diol + NAD(+)  (intracellular)
   Genes: MCR_1660
   KEGG R02946

10. (R)-Acetoin:NAD+ oxidoreductase, EC 1.1.1.303, 1.1.1.4, 1.1.1.5
   H(+) + NADH(2-) + butane-2,3-dione <=> (R)-acetoin + NAD(+)  (intracellular)
   Genes: MCR_1660
   KEGG R02855

11. 4-aminobutanoate:2-oxoglutarate aminotransferase, EC 2.6.1.19
   4-oxobutanoate + L-glutamate <=> 4-aminobutanoate + 2-oxoglutarate  (intracellular)
   Genes: MetaCyc_GHBK_1943_MONOMER
   KEGG R01648

12. succinyl-CoA:acetoacetate CoA-transferase, EC 2.8.3.5
   acetoacetate + succinyl-CoA(5-) <=> acetoacetyl-CoA(4-) + succinate(2-)  (intracellular)
   Genes: MCR_0737 or MCR_0738
   KEGG R00410

13. Acetyl-CoA:acetyl-CoA C-acetyltransferase, EC 2.3.1.16, 2.3.1.9
   CoA + acetoacetyl-CoA(4-) <=> 2 acetyl-CoA(4-)  (intracellular)
   Genes: MCR_0459
   KEGG R00238

14. Acetyl-CoA:formate C-acetyltransferase, EC 1.97.1.4, 2.3.1.54
   CoA + pyruvate <=> acetyl-CoA(4-) + formate  (intracellular)
   Genes: MCR_0073 or MCR_0892 or MCR_0893
   KEGG R00212

15. pyruvate:ferredoxin 2-oxidoreductase (CoA-acetylating), EC 1.2.7.-, 1.2.7.1
   H(+) + CO(2) + reduced ferredoxin + acetyl-CoA(4-) <=> CoA + oxidized ferredoxin + pyruvate  (intracellular)
   Genes: MCR_0073 or MCR_0892 or MCR_0893
   KEGG R01196

16. pyruvate:pyruvate acetaldehydetransferase (decarboxylating), EC 2.2.1.6, 4.1.3.18
   H(+) + 2 pyruvate <=> CO(2) + 2-acetyllactate  (intracellular)
   Genes: MCR_1547 or MCR_1548 or MetaCyc_GHBK_1589_MONOMER or MetaCyc_GHBK_1590_MONOMER
   KEGG R00006, R00226

17. Glutaconyl-1-CoA carboxy-lyase, EC 1.3.8.6, 4.1.1.70
   H(+) + trans-glutaconyl-CoA <=> CO(2) + crotonoyl-CoA(4-)  (intracellular)
   KEGG R03028

18. Succinate:ubiquinone oxidoreductase, EC 1.3.5.1
   succinate(2-) + Ubiquinone <=> Ubiquinol + fumarate(2-)  (intracellular)
   Genes: MCR_0066 or MCR_0067 or MCR_0068 or MCR_0069
   KEGG R02164

Genes: MCR_0091, MCR_0459, MCR_0737, MCR_0738, MCR_0787, MetaCyc_GHBK_810_MONOMER, MCR_1547, MCR_1548, MetaCyc_GHBK_1589_MONOMER, MetaCyc_GHBK_1590_MONOMER, MCR_1660, MCR_0073, MCR_0892, MCR_0893, MCR_0066, MCR_0067, MCR_0068, MCR_0069, MetaCyc_GHBK_1943_MONOMER

Subsystem: Butanoate metabolism